One subsystem of AGORA 1.03 Aeromonas jandaei Riv2, a genome-scale metabolic model of Aeromonas jandaei Riv2: 183 reactions and 30 genes (part 2 of 2).

reaction | equation | compartment | EC | gene rule | PMID
anteisoheptadecanoyl-phosphatidylserine decarboxylase | proton + Phosphatidylserine (14-methyl-hexadecanoyl, anteiso-C17) -> carbon dioxide + Phosphatidylethanolamine (14-methyl-hexadecanoyl, anteiso-C17) | cytosol | - | g.239699.CDS.2921 or g.239699.CDS.3673 | -
isotetradecanoyl-glycerol-3-phosphate O-acyltransferase | Glycerol 3-phosphate + proton + fa1coa,Iso-C14:0 CoA Isotetradecanoyl-CoA -> 1-isotetradecanoyl-sn-glycerol 3-phosphate (12-methyl-tridecanoyl, iso-C14) + Coenzyme A | cytosol | - | g.239699.CDS.3666 or (g.239699.CDS.3038 and g.239699.CDS.563) | -
isotetradecanoyl-1-acylglycerol-3-phosphate O-acyltransferase | 1-isotetradecanoyl-sn-glycerol 3-phosphate (12-methyl-tridecanoyl, iso-C14) + fa1coa,Iso-C14:0 CoA Isotetradecanoyl-CoA -> Coenzyme A + proton + 1,2-diisotetradecanoyl-sn-glycerol 3-phosphate (12-methyl-tridecanoyl, iso-C14) | cytosol | - | g.239699.CDS.2739 or g.239699.CDS.1634 | -
isotetradecanoyl-phosphatidate cytidylyltransferase | CTP + proton + 1,2-diisotetradecanoyl-sn-glycerol 3-phosphate (12-methyl-tridecanoyl, iso-C14) -> CDP-1,2-diisotetradecanoylglycerol (12-methyl-tridecanoyl, iso-C14) + Diphosphate | cytosol | - | g.239699.CDS.743 | -
isotetradecanoyl-CDPdiacylglycerolsn-glycerol-3-phosphate 3-phosphatidyltransferase | CDP-1,2-diisotetradecanoylglycerol (12-methyl-tridecanoyl, iso-C14) + Glycerol 3-phosphate -> CMP + proton + Phosphatidylglycerophosphate (12-methyltridecanoyl, iso-C14) | cytosol | - | g.239699.CDS.1166 | -
isotetradecanoyl-Phosphatidylglycerophosphate phosphohydrolase | Water + Phosphatidylglycerophosphate (12-methyltridecanoyl, iso-C14) -> Phosphatidylglycerol (12-methyltridecanoyl, iso-C14) + hydrogenphosphate | cytosol | - | g.239699.CDS.102 or g.239699.CDS.2546 | -
isotetradecanoyl-CDPdiacylglycerol-serine O-phosphatidyltransferase | CDP-1,2-diisotetradecanoylglycerol (12-methyl-tridecanoyl, iso-C14) + L-serine -> CMP + proton + Phosphatidylserine (12-methyl-tridecanoyl, iso-C14) | cytosol | - | g.239699.CDS.2247 | -
isotetradecanoyl-phosphatidylserine decarboxylase | proton + Phosphatidylserine (12-methyl-tridecanoyl, iso-C14) -> carbon dioxide + Phosphatidylethanolamine (12-methyl-tridecanoyl, iso-C14) | cytosol | - | g.239699.CDS.2921 or g.239699.CDS.3673 | -
isopentadecanoyl-glycerol-3-phosphate O-acyltransferase | Glycerol 3-phosphate + proton + fa3coa,Iso-C15:0 CoA Isopentadecanoyl-CoA -> 1-isopentadecanoyl-sn-glycerol 3-phosphate (13-methyl-tetradecanoyl, iso-C15) + Coenzyme A | cytosol | - | g.239699.CDS.3666 or (g.239699.CDS.563 and g.239699.CDS.3038) | -
isopentadecanoyl-1-acylglycerol-3-phosphate O-acyltransferase | 1-isopentadecanoyl-sn-glycerol 3-phosphate (13-methyl-tetradecanoyl, iso-C15) + fa3coa,Iso-C15:0 CoA Isopentadecanoyl-CoA -> Coenzyme A + proton + 1,2-diisopentadecanoyl-sn-glycerol 3-phosphate (13-methyl-tetradecanoyl, iso-C15) | cytosol | - | g.239699.CDS.1634 or g.239699.CDS.2739 | -
isopentadecanoyl-phosphatidate cytidylyltransferase | CTP + proton + 1,2-diisopentadecanoyl-sn-glycerol 3-phosphate (13-methyl-tetradecanoyl, iso-C15) -> CDP-1,2-diisopentadecanoylglycerol (13-methyl-tetradecanoyl, iso-C15) + Diphosphate | cytosol | - | g.239699.CDS.743 | -
isopentadecanoyl-CDPdiacylglycerolsn-glycerol-3-phosphate 3-phosphatidyltransferase | CDP-1,2-diisopentadecanoylglycerol (13-methyl-tetradecanoyl, iso-C15) + Glycerol 3-phosphate -> CMP + proton + Phosphatidylglycerophosphate (13-methyltetradecanoyl, iso-C15) | cytosol | - | g.239699.CDS.1166 | -
isopentadecanoyl-Phosphatidylglycerophosphate phosphohydrolase | Water + Phosphatidylglycerophosphate (13-methyltetradecanoyl, iso-C15) -> Phosphatidylglycerol (13-methyltetradecanoyl, iso-C15) + hydrogenphosphate | cytosol | - | g.239699.CDS.102 or g.239699.CDS.2546 | -
isopentadecanoyl-CDPdiacylglycerol-serine O-phosphatidyltransferase | CDP-1,2-diisopentadecanoylglycerol (13-methyl-tetradecanoyl, iso-C15) + L-serine -> CMP + proton + Phosphatidylserine (13-methyl-tetradecanoyl, iso-C15) | cytosol | - | g.239699.CDS.2247 | -
isopentadecanoyl-phosphatidylserine decarboxylase | proton + Phosphatidylserine (13-methyl-tetradecanoyl, iso-C15) -> carbon dioxide + Phosphatidylethanolamine (13-methyl-tetradecanoyl, iso-C15) | cytosol | - | g.239699.CDS.2921 or g.239699.CDS.3673 | -
isohexadecanoyl-glycerol-3-phosphate O-acyltransferase | Glycerol 3-phosphate + proton + fa6coa,Iso-C16:0 CoA Isohexadecanoyl-CoA -> 1-isohexadecanoyl-sn-glycerol 3-phosphate (14-methyl-pentadecanoyl, iso-C16) + Coenzyme A | cytosol | - | g.239699.CDS.3666 or (g.239699.CDS.3038 and g.239699.CDS.563) | -
isohexadecanoyl-1-acylglycerol-3-phosphate O-acyltransferase | 1-isohexadecanoyl-sn-glycerol 3-phosphate (14-methyl-pentadecanoyl, iso-C16) + fa6coa,Iso-C16:0 CoA Isohexadecanoyl-CoA -> Coenzyme A + proton + 1,2-diisohexadecanoyl-sn-glycerol 3-phosphate (14-methyl-pentadecanoyl, iso-C16) | cytosol | - | g.239699.CDS.1634 or g.239699.CDS.2739 | -
isohexadecanoyl-phosphatidate cytidylyltransferase | CTP + proton + 1,2-diisohexadecanoyl-sn-glycerol 3-phosphate (14-methyl-pentadecanoyl, iso-C16) -> CDP-1,2-diisohexadecanoylglycerol (14-methyl-pentadecanoyl, iso-C16) + Diphosphate | cytosol | - | g.239699.CDS.743 | -
isohexadecanoyl-CDPdiacylglycerolsn-glycerol-3-phosphate 3-phosphatidyltransferase | CDP-1,2-diisohexadecanoylglycerol (14-methyl-pentadecanoyl, iso-C16) + Glycerol 3-phosphate -> CMP + proton + Phosphatidylglycerophosphate (14-methylpentadecanoyl, iso-C16) | cytosol | - | g.239699.CDS.1166 | -
isohexadecanoyl-Phosphatidylglycerophosphate phosphohydrolase | Water + Phosphatidylglycerophosphate (14-methylpentadecanoyl, iso-C16) -> Phosphatidylglycerol (14-methylpentadecanoyl, iso-C16) + hydrogenphosphate | cytosol | - | g.239699.CDS.102 or g.239699.CDS.2546 | -
isohexadecanoyl-CDPdiacylglycerol-serine O-phosphatidyltransferase | CDP-1,2-diisohexadecanoylglycerol (14-methyl-pentadecanoyl, iso-C16) + L-serine -> CMP + proton + Phosphatidylserine (14-methyl-pentadecanoyl, iso-C16) | cytosol | - | g.239699.CDS.2247 | -
isohexadecanoyl-phosphatidylserine decarboxylase | proton + Phosphatidylserine (14-methyl-pentadecanoyl, iso-C16) -> carbon dioxide + Phosphatidylethanolamine (14-methyl-pentadecanoyl, iso-C16) | cytosol | - | g.239699.CDS.3673 or g.239699.CDS.2921 | -
isoheptadecanoyl-glycerol-3-phosphate O-acyltransferase | Glycerol 3-phosphate + fa11coa, Iso-C17:0 CoA Isoheptadecanoyl-CoA -> 1-isoheptadecanoyl-sn-glycerol 3-phosphate (15-methyl-hexadecanoyl, iso-C17) + Coenzyme A | cytosol | - | g.239699.CDS.3666 or (g.239699.CDS.563 and g.239699.CDS.3038) | -
isoheptadecanoyl-1-acylglycerol-3-phosphate O-acyltransferase | 1-isoheptadecanoyl-sn-glycerol 3-phosphate (15-methyl-hexadecanoyl, iso-C17) + fa11coa, Iso-C17:0 CoA Isoheptadecanoyl-CoA -> Coenzyme A + 1,2-diisoheptadecanoyl-sn-glycerol 3-phosphate (15-methyl-hexadecanoyl, iso-C17) | cytosol | - | g.239699.CDS.2739 or g.239699.CDS.1634 | -
isoheptadecanoyl-phosphatidate cytidylyltransferase | CTP + proton + 1,2-diisoheptadecanoyl-sn-glycerol 3-phosphate (15-methyl-hexadecanoyl, iso-C17) -> CDP-1,2-diisoheptadecanoylglycerol (15-methyl-hexadecanoyl, iso-C17) + Diphosphate | cytosol | - | g.239699.CDS.743 | -
isoheptadecanoyl-CDPdiacylglycerolsn-glycerol-3-phosphate 3-phosphatidyltransferase | CDP-1,2-diisoheptadecanoylglycerol (15-methyl-hexadecanoyl, iso-C17) + Glycerol 3-phosphate -> CMP + proton + Phosphatidylglycerophosphate (15-methyl-hexadecanoyl, iso-C17) | cytosol | - | g.239699.CDS.1166 | -
isoheptadecanoyl-Phosphatidylglycerophosphate phosphohydrolase | Water + Phosphatidylglycerophosphate (15-methyl-hexadecanoyl, iso-C17) -> Phosphatidylglycerol (15-methyl-hexadecanoyl, iso-C17) + hydrogenphosphate | cytosol | - | g.239699.CDS.102 or g.239699.CDS.2546 | -
isoheptadecanoyl-CDPdiacylglycerol-serine O-phosphatidyltransferase | CDP-1,2-diisoheptadecanoylglycerol (15-methyl-hexadecanoyl, iso-C17) + L-serine -> CMP + proton + Phosphatidylserine (15-methyl-hexadecanoyl, iso-C17) | cytosol | - | g.239699.CDS.2247 | -
isoheptadecanoyl-phosphatidylserine decarboxylase | proton + Phosphatidylserine (15-methyl-hexadecanoyl, iso-C17) -> carbon dioxide + Phosphatidylethanolamine (15-methyl-hexadecanoyl, iso-C17) | cytosol | - | g.239699.CDS.3673 or g.239699.CDS.2921 | -
Glycerol-3-Phosphate Dehydrogenase (NAD) | Glycerol 3-phosphate + Nicotinamide adenine dinucleotide <-> Dihydroxyacetone phosphate + proton + Nicotinamide adenine dinucleotide - reduced | cytosol | 1.1.1.8, 1.1.1.94 | g.239699.CDS.2599 or g.239699.CDS.2599 | -
Alkaline Phosphatase | Dihydroxyacetone phosphate + Water -> glycerone + hydrogenphosphate | cytosol | 3.1.3, 3.1.3.1, 3.1.3.2 | g.239699.CDS.2976 or g.239699.CDS.2521 | -
glycerol-3-phosphate dehydrogenase (NADP) | Glycerol 3-phosphate + Nicotinamide adenine dinucleotide phosphate <-> Dihydroxyacetone phosphate + proton + Nicotinamide adenine dinucleotide phosphate - reduced | cytosol | 1.1.1.94 | g.239699.CDS.2599 or g.239699.CDS.2599 | -
glycerol-3-phosphate dehydrogenase (ubiquinone-8) | Glycerol 3-phosphate + Ubiquinone-8 -> Dihydroxyacetone phosphate + Ubiquinol-8 | cytosol | - | g.239699.CDS.1553 or (g.239699.CDS.3870 and g.239699.CDS.3105) | -
glycerol-3-phosphate dehydrogenase (menaquinone-8) | Glycerol 3-phosphate + Menaquinone 8 -> Dihydroxyacetone phosphate + Menaquinol 8 | cytosol | - | g.239699.CDS.1553 or (g.239699.CDS.3105 and g.239699.CDS.3870) | -
glycerol-3-phosphate dehydrogenase (demethylmenaquinone-8) | 2-Demethylmenaquinone 8 + Glycerol 3-phosphate -> 2-Demethylmenaquinol 8 + Dihydroxyacetone phosphate | cytosol | 1.1.99.5 | g.239699.CDS.1553 or (g.239699.CDS.3870 and g.239699.CDS.3105) | -
glycerol 3 phosphate dehydrogenase FAD irreversible | Flavin adenine dinucleotide oxidized + Glycerol 3-phosphate -> Dihydroxyacetone phosphate + Flavin adenine dinucleotide reduced | cytosol | - | g.239699.CDS.3870 or g.239699.CDS.1553 or g.239699.CDS.3105 | -
Phosphatidylserine syntase (n-C14:0) | CDP-1,2-ditetradecanoylglycerol + L-serine -> CMP + proton + phosphatidylserine (ditetradecanoyl, n-C14:0) | cytosol | - | g.239699.CDS.2247 | -
Phosphatidylserine decarboxylase (n-C14:0) | proton + phosphatidylserine (ditetradecanoyl, n-C14:0) -> carbon dioxide + phosphatidylethanolamine (ditetradecanoyl, n-C14:0) | cytosol | - | g.239699.CDS.3673 or g.239699.CDS.2921 | -
diacylglycerol kinase (n-C12:0) | 1,2-Diacyl-sn-glycerol (didodecanoyl, n-C12:0) + ATP -> ADP + proton + 1,2-didodecanoyl-sn-glycerol 3-phosphate | cytosol | - | g.239699.CDS.1735 or g.239699.CDS.382 | -
diacylglycerol kinase (n-C14:0) | 1,2-Diacyl-sn-glycerol (ditetradecanoyl, n-C14:0) + ATP -> ADP + proton + 1,2-ditetradecanoyl-sn-glycerol 3-phosphate | cytosol | - | g.239699.CDS.382 or g.239699.CDS.1735 | -
diacylglycerol kinase (n-C14:1) | 1,2-Diacyl-sn-glycerol (ditetradec-7-enoyl, n-C14:1) + ATP -> ADP + proton + 1,2-ditetradec-7-enoyl-sn-glycerol 3-phosphate | cytosol | - | g.239699.CDS.382 or g.239699.CDS.1735 | -
diacylglycerol kinase (n-C16:0) | 1,2-Diacyl-sn-glycerol (dihexadecanoyl, n-C16:0) + ATP -> ADP + proton + 1,2-dihexadecanoyl-sn-glycerol 3-phosphate | cytosol | 2.7.1.107 | g.239699.CDS.382 or g.239699.CDS.1735 | -
diacylglycerol kinase (n-C16:1) | 1,2-Diacyl-sn-glycerol (dihexadec-9-enoyl, n-C16:1) + ATP -> ADP + proton + 1,2-dihexadec-9-enoyl-sn-glycerol 3-phosphate | cytosol | - | g.239699.CDS.1735 or g.239699.CDS.382 | -
diacylglycerol kinase (n-C18:0) | 1,2-Diacyl-sn-glycerol (dioctadecanoyl, n-C18:0) + ATP -> ADP + proton + 1,2-dioctadecanoyl-sn-glycerol 3-phosphate | cytosol | - | g.239699.CDS.1735 or g.239699.CDS.382 | -
diacylglycerol kinase (n-C18:1) | 1,2-Diacyl-sn-glycerol (dioctadec-11-enoyl, n-C18:1) + ATP -> ADP + proton + 1,2-dioctadec-11-enoyl-sn-glycerol 3-phosphate | cytosol | - | g.239699.CDS.1735 or g.239699.CDS.382 | -
Glycerophosphodiester Phosphodiesterase (Glycerophosphocholine) | sn-Glycero-3-phosphocholine + Water -> Choline + Glycerol 3-phosphate + proton | cytosol | 3.1.4.2, 3.1.4.46 | g.239699.CDS.1449 or g.239699.CDS.2533 | -
anteisoheptadecanoyl-Diacylglycerol kinase | 1,2-Dianteisoheptadecanoyl-sn-glycerol + ATP -> ADP + proton + 1,2-dianteisoheptadecanoyl-sn-glycerol 3-phosphate (14-methyl-hexadecanoyl, anteiso-C17) | cytosol | - | g.239699.CDS.1735 or g.239699.CDS.382 | -
anteisopentadecanoyl-Diacylglycerol kinase | 1,2-Dianteisopentadecanoyl-sn-glycerol + ATP -> ADP + proton + 1,2-dianteisopentadecanoyl-sn-glycerol 3-phosphate (12-methyl-tetradecanoyl, anteiso-C15) | cytosol | - | g.239699.CDS.382 or g.239699.CDS.1735 | -
isoheptadecanoyl-Diacylglycerol kinase | 1,2-Diisoheptadecanoyl-sn-glycerol + ATP -> ADP + proton + 1,2-diisoheptadecanoyl-sn-glycerol 3-phosphate (15-methyl-hexadecanoyl, iso-C17) | cytosol | - | g.239699.CDS.1735 or g.239699.CDS.382 | -
isohexadecanoyl-Diacylglycerol kinase | 1,2-Diisohexadecanoyl-sn-glycerol + ATP -> ADP + proton + 1,2-diisohexadecanoyl-sn-glycerol 3-phosphate (14-methyl-pentadecanoyl, iso-C16) | cytosol | - | g.239699.CDS.382 or g.239699.CDS.1735 | -
isopentadecanoyl-Diacylglycerol kinase | 1,2-Diisopentadecanoyl-sn-glycerol + ATP -> ADP + proton + 1,2-diisopentadecanoyl-sn-glycerol 3-phosphate (13-methyl-tetradecanoyl, iso-C15) | cytosol | - | g.239699.CDS.1735 or g.239699.CDS.382 | -
isotetradecanoyl-Diacylglycerol kinase | 1,2-Diisotetradecanoyl-sn-glycerol + ATP -> ADP + proton + 1,2-diisotetradecanoyl-sn-glycerol 3-phosphate (12-methyl-tridecanoyl, iso-C14) | cytosol | - | g.239699.CDS.382 or g.239699.CDS.1735 | -
Lysophospholipase L1 (2-acylglycerophosphoethanolamine, n-C12:0) | 1-Acyl-sn-glycero-3-phosphoethanolamine (n-C12:0) + Water -> laurate + sn-Glycero-3-phosphoethanolamine + proton | cytosol | - | g.239699.CDS.3116 | -
Glycerophosphodiester phosphodiesterase (Glycerophosphoethanolamine) | sn-Glycero-3-phosphoethanolamine + Water -> Ethanolamine + Glycerol 3-phosphate + proton | cytosol | 3.1.4.2, 3.1.4.46 | g.239699.CDS.2533 or g.239699.CDS.1449 | -
Lysophospholipase L1 (2-acylglycerophosphoethanolamine, n-C14:0) | 1-Acyl-sn-glycero-3-phosphoethanolamine (n-C14:0) + Water -> sn-Glycero-3-phosphoethanolamine + proton + tetradecanoate (n-C14:0) | cytosol | - | g.239699.CDS.3116 | -
Lysophospholipase L1 (2-acylglycerophosphoethanolamine, n-C14:1) | 1-Acyl-sn-glycero-3-phosphoethanolamine (n-C14:1) + Water -> sn-Glycero-3-phosphoethanolamine + proton + tetradecenoate (n-C14:1) | cytosol | - | g.239699.CDS.3116 | -
Lysophospholipase L1 (2-acylglycerophosphoethanolamine, n-C16:0) | 1-Acyl-sn-glycero-3-phosphoethanolamine (n-C16:0) + Water -> sn-Glycero-3-phosphoethanolamine + proton + Hexadecanoate (n-C16:0) | cytosol | - | g.239699.CDS.3116 | -
Lysophospholipase L1 (2-acylglycerophosphoethanolamine, n-C16:1) | 1-Acyl-sn-glycero-3-phosphoethanolamine (n-C16:1) + Water -> sn-Glycero-3-phosphoethanolamine + proton + Hexadecenoate (n-C16:1) | cytosol | - | g.239699.CDS.3116 | -
Lysophospholipase L1 (2-acylglycerophosphoethanolamine, n-C18:0) | 1-Acyl-sn-glycero-3-phosphoethanolamine (n-C18:0) + Water -> sn-Glycero-3-phosphoethanolamine + proton + octadecanoate (n-C18:0) | cytosol | - | g.239699.CDS.3116 | -
Lysophospholipase L1 (2-acylglycerophosphoethanolamine, n-C18:1) | 1-Acyl-sn-glycero-3-phosphoethanolamine (n-C18:1) + Water -> sn-Glycero-3-phosphoethanolamine + proton + octadecenoate (n-C18:1) | cytosol | - | g.239699.CDS.3116 | -
Lysophospholipase L1 (2-acylglycerophosphoglycerol, n-C12:0) | 1-Acyl-sn-glycero-3-phosphoglycerol (n-C12:0) + Water -> laurate + Glycerophosphoglycerol + proton | cytosol | - | g.239699.CDS.3116 | -
Glycerophosphodiester phosphodiesterase (Glycerophosphoglycerol) | Glycerophosphoglycerol + Water -> Glycerol 3-phosphate + Glycerol + proton | cytosol | 3.1.4.46 | g.239699.CDS.1449 or g.239699.CDS.2533 | -
Lysophospholipase L1 (2-acylglycerophosphoglycerol, n-C14:0) | 1-Acyl-sn-glycero-3-phosphoglycerol (n-C14:0) + Water -> Glycerophosphoglycerol + proton + tetradecanoate (n-C14:0) | cytosol | - | g.239699.CDS.3116 | -
Lysophospholipase L1 (2-acylglycerophosphoglycerol, n-C14:1) | 1-Acyl-sn-glycero-3-phosphoglycerol (n-C14:1) + Water -> Glycerophosphoglycerol + proton + tetradecenoate (n-C14:1) | cytosol | - | g.239699.CDS.3116 | -
Lysophospholipase L1 (2-acylglycerophosphoglycerol, n-C16:0) | 1-Acyl-sn-glycero-3-phosphoglycerol (n-C16:0) + Water -> Glycerophosphoglycerol + proton + Hexadecanoate (n-C16:0) | cytosol | - | g.239699.CDS.3116 | -
Lysophospholipase L1 (2-acylglycerophosphoglycerol, n-C16:1) | 1-Acyl-sn-glycero-3-phosphoglycerol (n-C16:1) + Water -> Glycerophosphoglycerol + proton + Hexadecenoate (n-C16:1) | cytosol | - | g.239699.CDS.3116 | -
Lysophospholipase L1 (2-acylglycerophosphoglycerol, n-C18:0) | 1-Acyl-sn-glycero-3-phosphoglycerol (n-C18:0) + Water -> Glycerophosphoglycerol + proton + octadecanoate (n-C18:0) | cytosol | - | g.239699.CDS.3116 | -
Lysophospholipase L1 (2-acylglycerophosphoglycerol, n-C18:1) | 1-Acyl-sn-glycero-3-phosphoglycerol (n-C18:1) + Water -> Glycerophosphoglycerol + proton + octadecenoate (n-C18:1) | cytosol | - | g.239699.CDS.3116 | -
Lysophospholipase L2 (2-acylglycerophosphotidate, n-C12:0) | 2-dodecanoyl-sn-glycerol 3-phosphate + Water -> laurate + Glycerol 3-phosphate + 2 proton | cytosol | 3.1.1.5 | g.239699.CDS.3116 | -
Lysophospholipase L2 (2-acylglycerophosphotidate, n-C14:0) | 2-tetradecanoyl-sn-glycerol 3-phosphate + Water -> Glycerol 3-phosphate + 2 proton + tetradecanoate (n-C14:0) | cytosol | 3.1.1.5 | g.239699.CDS.3116 | -
Lysophospholipase L2 (2-acylglycerophosphotidate, n-C14:1) | 2-tetradec-7-enoyl-sn-glycerol 3-phosphate + Water -> Glycerol 3-phosphate + 2 proton + tetradecenoate (n-C14:1) | cytosol | 3.1.1.5 | g.239699.CDS.3116 | -
Lysophospholipase L2 (2-acylglycerophosphotidate, n-C16:0) | 2-hexadecanoyl-sn-glycerol 3-phosphate + Water -> Glycerol 3-phosphate + 2 proton + Hexadecanoate (n-C16:0) | cytosol | 3.1.1.5 | g.239699.CDS.3116 | -
Lysophospholipase L2 (2-acylglycerophosphotidate, n-C16:1) | 2-hexadec-9-enoyl-sn-glycerol 3-phosphate + Water -> Glycerol 3-phosphate + 2 proton + Hexadecenoate (n-C16:1) | cytosol | - | g.239699.CDS.3116 | -
Lysophospholipase L2 (2-acylglycerophosphotidate, n-C18:0) | 2-octadecanoyl-sn-glycerol 3-phosphate + Water -> Glycerol 3-phosphate + 2 proton + octadecanoate (n-C18:0) | cytosol | 3.1.1.5 | g.239699.CDS.3116 | -
Lysophospholipase L2 (2-acylglycerophosphotidate, n-C18:1) | 2-octadec-11-enoyl-sn-glycerol 3-phosphate + Water -> Glycerol 3-phosphate + 2 proton + octadecenoate (n-C18:1) | cytosol | - | g.239699.CDS.3116 | -
Lysophospholipase L2 (2-acylglycerophosphoethanolamine, n-C12:0) | 2-Acyl-sn-glycero-3-phosphoethanolamine (n-C12:0) + Water -> laurate + sn-Glycero-3-phosphoethanolamine + proton | cytosol | - | g.239699.CDS.3116 | -
Lysophospholipase L2 (2-acylglycerophosphoethanolamine, n-C14:0) | 2-Acyl-sn-glycero-3-phosphoethanolamine (n-C14:0) + Water -> sn-Glycero-3-phosphoethanolamine + proton + tetradecanoate (n-C14:0) | cytosol | - | g.239699.CDS.3116 | -
Lysophospholipase L2 (2-acylglycerophosphoethanolamine, n-C14:1) | 2-Acyl-sn-glycero-3-phosphoethanolamine (n-C14:1) + Water -> sn-Glycero-3-phosphoethanolamine + proton + tetradecenoate (n-C14:1) | cytosol | - | g.239699.CDS.3116 | -
Lysophospholipase L2 (2-acylglycerophosphoethanolamine, n-C16:0) | 2-Acyl-sn-glycero-3-phosphoethanolamine (n-C16:0) + Water -> sn-Glycero-3-phosphoethanolamine + proton + Hexadecanoate (n-C16:0) | cytosol | 3.1.1.5 | g.239699.CDS.3116 | -
Lysophospholipase L2 (2-acylglycerophosphoethanolamine, n-C16:1) | 2-Acyl-sn-glycero-3-phosphoethanolamine (n-C16:1) + Water -> sn-Glycero-3-phosphoethanolamine + proton + Hexadecenoate (n-C16:1) | cytosol | - | g.239699.CDS.3116 | -
Lysophospholipase L2 (2-acylglycerophosphoethanolamine, n-C18:0) | 2-Acyl-sn-glycero-3-phosphoethanolamine (n-C18:0) + Water -> sn-Glycero-3-phosphoethanolamine + proton + octadecanoate (n-C18:0) | cytosol | 3.1.1.5 | g.239699.CDS.3116 | -
Lysophospholipase L2 (2-acylglycerophosphoethanolamine, n-C18:1) | 2-Acyl-sn-glycero-3-phosphoethanolamine (n-C18:1) + Water -> sn-Glycero-3-phosphoethanolamine + proton + octadecenoate (n-C18:1) | cytosol | - | g.239699.CDS.3116 | -
Lysophospholipase L2 (2-acylglycerophosphoglycerol, n-C12:0) | 2-Acyl-sn-glycero-3-phosphoglycerol (n-C12:0) + Water -> laurate + Glycerophosphoglycerol + proton | cytosol | - | g.239699.CDS.3116 | -
Lysophospholipase L2 (2-acylglycerophosphoglycerol, n-C14:0) | 2-Acyl-sn-glycero-3-phosphoglycerol (n-C14:0) + Water -> Glycerophosphoglycerol + proton + tetradecanoate (n-C14:0) | cytosol | - | g.239699.CDS.3116 | -
Lysophospholipase L2 (2-acylglycerophosphoglycerol, n-C14:1) | 2-Acyl-sn-glycero-3-phosphoglycerol (n-C14:1) + Water -> Glycerophosphoglycerol + proton + tetradecenoate (n-C14:1) | cytosol | - | g.239699.CDS.3116 | -
Lysophospholipase L2 (2-acylglycerophosphoglycerol, n-C16:0) | 2-Acyl-sn-glycero-3-phosphoglycerol (n-C16:0) + Water -> Glycerophosphoglycerol + proton + Hexadecanoate (n-C16:0) | cytosol | - | g.239699.CDS.3116 | -
Lysophospholipase L2 (2-acylglycerophosphoglycerol, n-C16:1) | 2-Acyl-sn-glycero-3-phosphoglycerol (n-C16:1) + Water -> Glycerophosphoglycerol + proton + Hexadecenoate (n-C16:1) | cytosol | - | g.239699.CDS.3116 | -
Lysophospholipase L2 (2-acylglycerophosphoglycerol, n-C18:0) | 2-Acyl-sn-glycero-3-phosphoglycerol (n-C18:0) + Water -> Glycerophosphoglycerol + proton + octadecanoate (n-C18:0) | cytosol | - | g.239699.CDS.3116 | -
Lysophospholipase L2 (2-acylglycerophosphoglycerol, n-C18:1) | 2-Acyl-sn-glycero-3-phosphoglycerol (n-C18:1) + Water -> Glycerophosphoglycerol + proton + octadecenoate (n-C18:1) | cytosol | - | g.239699.CDS.3116 | -
Phosphoethanolamine Cytidyltransferase | CTP + O-phosphonatoethanaminium(1-) + proton -> CDP-ethanolamine(1-) + Diphosphate | cytosol | 2.7.7.14 | g.239699.CDS.2646 | -

Subsystem: Glycerophospholipid metabolism